Cardiolipin Biosynthesis CL(22:6(4Z,7Z,10Z,13Z,16Z,19Z)/18:0/18:1(9Z)/20:3(11Z,14Z,17Z)) (SMP0696185)

Organism: Rattus norvegicus
Category: Metabolite Pathway / Metabolic

Summary
Cardiolipin (CL) is an important component of the inner mitochondrial membrane where it constitutes about 20% of the total lipid composition. It is essential for the optimal function of numerous enzymes that are involved in mitochondrial energy metabolism (Wikipedia). Cardiolipin biosynthesis occurs mainly in the mitochondria, but there also exists an alternative synthesis route for CDP-diacylglycerol that takes place in the endoplasmic reticulum. This second route may supplement this pathway. All membrane-localized enzymes are coloured dark green in the image. First, dihydroxyacetone phosphate (or glycerone phosphate) from glycolysis is used by the cytosolic enzyme glycerol-3-phosphate dehydrogenase [NAD(+)] to synthesize sn-glycerol 3-phosphate. Second, the mitochondrial outer membrane enzyme glycerol-3-phosphate acyltransferase esterifies an acyl-group to the sn-1 position of sn-glycerol 3-phosphate to form 1-acyl-sn-glycerol 3-phosphate (lysophosphatidic acid or LPA). Third, the enzyme 1-acyl-sn-glycerol-3-phosphate acyltransferase converts LPA into phosphatidic acid (PA or 1,2-diacyl-sn-glycerol 3-phosphate) by esterifying an acyl-group to the sn-2 position of the glycerol backbone. PA is then transferred to the inner mitochondrial membrane to continue cardiolipin synthesis. Fourth, magnesium-dependent phosphatidate cytidylyltransferase catalyzes the conversion of PA into CDP-diacylglycerol. Fifth, CDP-diacylglycerol--glycerol-3-phosphate 3-phosphatidyltransferase synthesizes phosphatidylglycerophosphate (PGP). Sixth, phosphatidylglycerophosphatase and protein-tyrosine phosphatase dephosphorylates PGP to form phosphatidylglycerol (PG). Last, cardiolipin synthase catalyzes the synthesis of cardiolipin by transferring a phosphatidyl group from a second CDP-diacylglycerol to PG. It requires a divalent metal cation cofactor.

References
PMID 15057822, PMID 22673903, PMID 15489334, PMID 15632090